One subsystem of AGORA2 Providencia alcalifaciens PAL 1, a genome-scale metabolic model of Providencia alcalifaciens PAL 1, version 2.01: 7 reactions and 8 genes.
Reactions are grouped by the subsystem they have in other AGORA2 strains.

1. N-acetylglutamate synthase, EC 2.3.1.1
   Acetyl-CoA + L-glutamate => N-acetyl-L-glutamate(2-) + Coenzyme A + proton  (cytoplasm)
   Genes: HMPREF1566_RS17305 or HMPREF1566_RS04130 or HMPREF1566_RS01245 or HMPREF1566_RS03980
   MetaNetX MNXR30582

2. Acetylornithine deacetylase, reversible, EC 3.5.1.14, 3.5.1.16
   N(2)-acetyl-L-ornithine + Water <=> Acetate + Ornithine  (cytoplasm)
   Genes: HMPREF1566_RS11970
   MetaNetX MNXR30607

3. ornithine carbamoyltransferase, EC 2.1.3.3
   Carbamoyl phosphate + Ornithine <=> L-citrulline + proton + hydrogenphosphate  (cytoplasm)
   Genes: HMPREF1566_RS13390
   MetaNetX MNXR51003

4. Ornithine Decarboxylase, EC 4.1.1.17
   proton + Ornithine => Carbon dioxide + Putrescine  (cytoplasm)
   Genes: HMPREF1566_RS11010
   Rhea 22967; KEGG R00670; MetaNetX MNXR102209

5. Spermidine Synthase, EC 2.5.1.16
   S-Adenosylmethioninamine + Putrescine => 5-Methylthioadenosine + proton + Spermidine  (cytoplasm)
   KEGG R01920; MetaNetX MNXR95860

6. N-acetyl-g-glutamyl-phosphate reductase, EC 1.2.1.38
   2-acetamido-5-oxopentanoate + Nicotinamide adenine dinucleotide phosphate + hydrogenphosphate <=> N-acetyl-L-gamma-glutamyl phosphate(3-) + proton + Nicotinamide adenine dinucleotide phosphate - reduced  (cytoplasm)
   Genes: HMPREF1566_RS11965
   MetaNetX MNXR571

7. L-Glutamate 5-Semialdehyde Dehydratase (Spontaneous)
   L-Glutamate 5-semialdehyde => 1-Pyrroline-5-carboxylate + Water + proton  (cytoplasm)
   Rhea 28237; KEGG R03314; MetaNetX MNXR99897

Subsystem: Urea cycle